Exchange/demand reaction in Homo sapiens (part 2 of 2)
Subsystem of GeneralModelUpdatedV2 (HelikarLab/COMO), a genome-scale metabolic model of Homo sapiens. It holds 1788 reactions and 3 genes.

reaction | equation | compartment | EC | gene rule | PMID
Boundary reactions, extracellular space, leaves the system: Arginyl-Seryl-Serine; Argtyrval; Arginyl-Valyl-Cysteine; Arginyl-Valyl-Tryptophan; Asparaginyl-Asparaginyl-Arginine; Asparaginyl-Cysteinyl-Cysteine; Asparaginyl-Methionyl-Proline; Asparaginyl-Phenylalanyl-Aspartate; Asparaginyl-Phenylalanyl-Cysteine; Asparaginyl-Tyrosyl-Glycine; Asparaginyl-Tyrosyl-Phenylalanine; Asparaginyl-Tyrosyl-Threonine; Asparaginyl-Alanyl-Arginine; Aspartyl-Asparaginyl-Glutamate; Aspartyl-Glutamate; Aspartyl-Glutamyl-Proline; Aspartyl-Glutamyl-Tryptophan; Aspartyl-Histidyl-Cysteine; Aspartyl-Histidyl-Proline; Aspartyl-Lysyl-Glutamate; Aspartyl-Lysyl-Histidine; Aspartyl-Methionyl-Aspartate; Aspartyl-Prolyl-Lysine; Aspartyl-Valyl-Asparagine; Cystyl-Asparaginyl-Methionine; Cystyl-Aspartyl-Phenylalanine; Cystyl-Cysteine; Cystyl-Glutaminyl-Methionine; Cystyl-Glutamyl-Histidine; Cystyl-Glutamyl-Tryptophan; Cystyl-Leucyl-Threonine; Cystyl-Seryl-Methionine; Cystyl-Tyrosyl-Asparagine; Glutaminyl-Asparaginyl-Glutamine; Glutaminyl-Histidyl-Histidine; Glutaminyl-Histidyl-Lysine; Glutaminyl-Lysyl-Lysine; Glutaminyl-Lysyl-Tryptophan; Glutaminyl-Prolyl-Glutamate; Glutaminyl-Tryptophanyl-Glutamate; Glutaminyl-Tyrosyl-Leucine; Glutaminyl-Arginyl-Leucine; Glutaminyl-Asparaginyl-Leucine; Glutamyl-Glutamate; Glutamyl-Isoleucyl-Lysine; Glutamyl-Leucine; Glutamyl-Methionine; Glutamyl-Methioninyl-Histidine; Glutamyl-Threonine; Glutamyl-Threonyl-Lysine; Glutamyl-Tryptophanyl-Alanine; Glycyl-Histidyl-Asparagine; Glycyl-Histidyl-Lysine; Glycyl-Lysyl-Cysteine; Glycyl-Lysyl-Phenylalanine; Glycyl-Tyrosyl-Lysine; Glycyl-Valyl-Histidine; Histidyl-Arginyl-Cysteine; Histidyl-Arginyl-Serine; Histidyl-Aspartate; Histidyl-Cystyl-Cysteine; Histidyl-Glutaminyl-Alanine; Histidyl-Glutamate; Histidyl-Glutamyl-Glutamine; Histidyl-Lysyl-Lysine; Histidyl-Histidyl-Lysine; Histidyl-Lysyl-Alanine; Histidyl-Lysyl-Glutamate; Histidyl-Lysyl-Isoleucine; Histidyl-Lysyl-Threonine; Histidyl-Lysyl-Valine; Histidyl-Methionine; Histidyl-Methionyl-Glutamine; Histidyl-Phenylalanyl-Arginine; Histidyl-Prolyl-Lysine; Histidyl-Tryptophanyl-Histidine; Isoleucyl-Arginyl-Isoleucine; Isoleucyl-Asparaginyl-Histidine; Isolecyl-Aspartate; Isolecyl-Glutaminyl-Glutamate; Isolecyl-Glycyl-Arginine; Isolecyl-Prolyl-Lysine; Isolecyl-Seryl-Arginine; Isolecyl-Tryptophanyl-Tyrosine; Leucyl-Alanyl-Arginine; Leucyl-Asparaginyl-Aspartate; Leucyl-Aspartyl-Lysine; Leucyl-Leucyl-Tryptophan; Leucyl-Proline; Leucyl-Prolyl-Arginine; Leucyl-Seryl-Tryptophan; Leucyl-Tryptophan; Leucyl-Tryptophanyl-Arginine; Leucyl-Tyrosyl-Tyrosine; Leucyl-Valine; Lysyl-Arginyl-Leucine; Lysyl-Cysteinyl-Histidine; Lysyl-Glutaminyl-Phenylalanine; Lysyl-Glutamyl-Glutamate; Lysyl-Lysyl-Lysine; Lysyl-Phenylalanyl-Isoleucine; Lysyl-Tryptophanyl-Arginine; Lysyl-Tyrosyl-Isoleucine; Lysyl-Valyl-Phenylalanine; Lysyl-Valyl-Tryptophan; Methionyl-Arginyl-Leucine; Methionyl-Asparaginyl-Tyrosine; Methionyl-Glutaminyl-Tyrosine; Methionyl-Glycyl-Arginine; Methionyl-Histidyl-Lysine; Methionyl-Methionyl-Isoleucine; Methionyl-Phenylalanyl-Arginine; Methionyl-Tryptophanyl-Phenylalanine; Phenylalanyl-Asparaginyl-Methionine; Phenylalanyl-Aspartate; Phenylalanyl-Glutaminyl-Phenylalanine; Phenylalanyl-Leucine; Phenylalanyl-Leucyl-Aspartate; Phenylalanyl-Leucyl-Histidine; Phenylalanyl-Lysyl-Alanine; Phenylalanyl-Lysyl-Proline; Phenylalanyl-Phenylalanine; Phenylalanyl-Phenylalaninyl-Asparagine; Phenylalanyl-Phenylalaninyl-Threonine; Phenylalanyl-Prolyl-Arginine; Phenylalanyl-Seryl-Tryptophan; Phenylalanyl-Threonyl-Lysine; Phenylalanyl-Tryptophanyl-Leucine; Phenylalanyl-Tyrosine; Phenylalanyl-Tyrosinyl-Glutamine; Phenylalanyl-Tyrosinyl-Lysine; Prolyl-Arginyl-Aspartate; Prolyl-Arginyl-Cysteine; Prolyl-Asparaginyl-Cysteine; Prolyl-Cysteine; Prolyl-Glutaminyl-Proline; Prolyl-Glutamatsyl-Lysine; Prolyl-Histidine; Prolyl-Histidyl-Tyrosine; Prolyl-Leucyl-Arginine; Prolyl-Lysyl-Proline; Prolyl-Phenylalanine; Prolyl-Prolyl-Arginine; Prolyl-Prolyl-Proline; Prolyl-Tryptophanyl-Lysine; Prolyl-Tryptophanyl-Threonine; Prolyl-Valyl-Glutamine; Seryl-Arginyl-Alanine; Seryl-Arginyl-Tryptophan; Seryl-Cysteinyl-Arginine.
Boundary reactions, extracellular space, leaves the system: Seryl-Glycyl-Glutamate; Seryl-Lysyl-Histidine; Seryl-Phenylalanyl-Lysine; Seryl-Tryptophanyl-Histidine; Threonyl-Arginyl-Tyrosine; Threonyl-Asparaginyl-Tyrosine; Threonyl-Glutaminyl-Glutamate; Threonyl-Glutaminyl-Tyrosine; Threonyl-Histidinyl-Histidine; Threonyl-Isoleucyl-Arginine; Threonyl-Methionyl-Arginine; Threonyl-Phenylalanyl-Arginine; Threonyl-Seryl-Arginine; Threonyl-Threonyl-Arginine; Threonyl-Tyrosyl-Methionine; Tryptophanyl-Alanyl-Proline; Tryptophanyl-Arginyl-Alanine; Tryptophanyl-Aspartyl-Aspartate; Tryptophanyl-Glutaminyl-Glutamine; Tryptophanyl-Glutamyl-Glycine; Tryptophanyl-Glutamyl-Leucine; Tryptophanyl-Glutamyl-Proline; Tryptophanyl-Glutamyl-Tyrosine; Tryptophanyl-Glycyl-Leucine; Tryptophanyl-Glycyl-Phenylalanine; Tryptophanyl-Glycyl-Valine; Tryptophanyl-Histidyl-Methionine; Tryptophanyl-Isoleucyl-Lysine; Tryptophanyl-Isoleucyl-Tryptophan; Tryptophanyl-Leucyl-Valine; Tryptophanyl-Lysine; Tryptophanyl-Methionyl-Arginine; Tryptophanyl-Methionyl-Valine; Tryptophanyl-Phenylalanine; Tryptophanyl-Prolyl-Glycine; Tryptophanyl-Prolyl-Leucine; Tryptophanyl-Prolyl-Valine; Tryptophanyl-Seryl-Tyrosine; Tryptophanyl-Threonyl-Glutamate; Tryptophanyl-Threonyl-Isoleucine; Tryptophanyl-Threonyl-Tyrosine; Tryptophanyl-Tyrosyl-Glutamine; Tryptophanyl-Tyrosyl-Tyrosine; Tryptophanyl-Valyl-Aspartate; Tyrosyl-Alanine; Tyrosyl-Alaninyl-Phenylalanine; Tyrosyl-Arginyl-Glutamate; Tyrosyl-Arginyl-Serine; Tyrosyl-Aspartyl-Arginine; Tyrosyl-Cysteinyl-Glycine; Tyrosyl-Cysteinyl-Threonine; Tyrosyl-Glutamate; Tyrosyl-Leucyl-Arginine; Tyrosyl-Phenylalanyl-Tyrosine; Tyrosyl-Threonine; Tyrosyl-Tryptophanyl-Phenylalanine; Tyrosyl-Tyrosine; Tyrosyl-Valyl-Methionine; Valyl-Arginyl-Glycine; Valyl-Histidyl-Asparagine; Valyl-Leucyl-Phenylalanine; Valyl-Lysyl-Tyrosine; Valyl-Phenylalanyl-Arginine; Valyl-Prolyl-Tryptophan; Valyl-Seryl-Arginine; Valyl-Tryptophanyl-Phenylalanine; Valyl-Tryptophanyl-Valine; Valyl-Valine; Tryptophanyl-Glycyl-Aspartate; Homovanillate; Sphingomyelin; Hexanoate (N-C6:0); L-Homocystine; Core 4; Core 5; Core 7; Core 8; Disialyl-T Antigen; F1Alpha; D-Galactosamine; GlcNac-Alpha-1,4-Core 1; GlcNac-Alpha-1,4-Core 2; Menaquinone-10; Menaquinone-11; Menaquinone-7; Menaquinone-9; De-Fuc Form Of Pa6 (Wo Peptide Linkage); Sialyl-Tn Antigen; Lipoamide; N-Acetyl-D-Galactosamine; N-Acetylneuraminate; Phosphocreatine; Cis-Aconitate; Phosphatidate; O-Methylhippurate; Phosphorylase-Limit Dextrin (Glycogenin-1,6{4[1,4-Glc], 4[1,4-Glc]}); 3Alpha,7Alpha-Dihydroxy-5Beta-Cholestanate; 3Alpha,7Alpha,12Alpha-Trihydroxy-5Beta-Cholestanoate; 5Beta-Cholestane-3Alpha,7Alpha,26-Triol; 7Alpha-Hydroxycholest-4-En-3-One; 7Alpha,12Alpha-Dihydroxycholest-4-En-3-One; 7-Ketolithocholate; 2-Oxobutanoate; D-Gluconate; Acetoacetate; Adenosine; 2-Oxoglutarate; Butyrate; L-Cysteinylglycine; Cytidine; 2-Deoxyadenosine; Deoxycytidine; Deoxyguanosine; Deoxyinosine; Deoxyuridine; Iron (Fe3+); Fumarate; Glycine Betaine; Glycylleucine; Glycyl-Phenylalanine; Glycylproline; Inosine; (S)-Lactate; (S)-Malate; Succinate; Thymidine; Urea; Uridine; Formate; Nicotinate; Indole-3-Acetate; Acetate; N-Acetyl-D-Glucosamine; Citrate; Cytosine; 2-Deoxy-D-Ribose; Ethanolamine; D-Fructose; Galactitol; D-Glucarate; D-Glucuronate; Glycerol; Hypoxanthine; Maltose; Maltohexaose; Maltotriose; D-Mannose; Putrescine; D-Ribose; Spermidine.
Boundary reactions, extracellular space, leaves the system: Thiamin; Uracil; Xanthine; Aldehydo-D-Xylose; 4-Hydroxybenzoate; (3,4-Dihydroxyphenyl)Acetate; Propionate; L-Arabinose; D-Glucosamine; Pyruvate; Trehalose; Lactose; Adenine; Ethanol; Acetaldehyde; Sucrose; Protoheme; Menaquinone-8; Guanine; 4-Aminobutanoate; Taurine; Keto-Phenylpyruvate; Tyramine; 2-Hydroxyphenylacetate; Lanosterol; 3-Methoxy-4-Hydroxymandelate; Glyoxylate; 2-Methylbutyrylglycine; 3-Methylcrotonoylglycine; Isovalerylglycine; N-Acetyl-Tyrosine; Succinylacetone; Vanil-Lactate; N-Acetylvanilalanine; 2-Hydroxy-3-Methyl-Valerate; 2-Hydroxy-Isovalerate; 2-Methyl-3-Hydroxy-Butyrate; 2-Methyl-3-Hydroxy-Valerate; 3-Hydroxy-3-Methyl-Glutarate; 3-Methyl-Glutaconate; 3-Methyl-Glutarate; Propionyl-Glycine; Mevalonate-Lactone; Tiglyl Glycine; 3-Hydroxy-Glutarate; Glutaconate; 3-Hydroxyisovaleric Acid; 3-Hydroxy-Adipate; 3-Hydroxy-Sebacic Acid; 3-Hydoxy-Suberic Acid; 5-Hydroxyhexanoic Acid; 7-Hydroxy-Octanoate; Ethylmalonic Acid; Hexanoyl-Glycine; Methyl-Succinate; Suberyl-Glycine; 4-Hydroxy-Butyrate; 7Z,10Z-Hexadecadienoic Acid; (Z,Z,Z)-7,10,13-Hexadecatrienoic Acid; Trans-Delta-2-Heptadecanoic Acid; Trans,Cis,Cis-2,11,14-Eicosatrienoic Acid; 5,8,11,14,17-Eicosapentenoic Acid; Isobutyrylglycine; N-Acetyl-L-Cysteine; Agmatine; Trans-4-Coumarate; Succinic Semialdehyde; 15R-Hydroxy-5Z,8Z,11Z,13E,17Z-Eicosapentaenoic Acid; Ecgoninium Methyl Ester; 12 Hydroxy Arachidonic Acid; 18 Hydroxy Arachidonic Acid; Squalene; 5-Guanidino-2-Oxopentanoic Acid; Androst-4-Ene-3,17-Dione; 3Beta-Hydroxyandrost-5-En-17-One; 16Alpha-Hydroxydehydroepiandrosterone; 3Alpha-Hydroxy-5Beta-Androstan-17-One; 5Alpha-Androstane-3,17-Dione; 5Alpha-Androstane-3Alpha,17Beta-Diol; Estrone; 2-Hydroxyestrone; 2-Hydroxyestradiol; 2-Methoxyestrone; 2-Methoxyestradiol-17Beta; 21-Hydroxyallopregnanolone; 11-Deoxycortisol; 11-Deoxycorticosterone; Pregnenolone; Allopregnanolone; 17Alpha-Hydroxyprogesterone; 17Alpha-Hydroxypregnenolone; 5Alpha-Pregnane-3,20-Dione; Cholest-5-En-3Beta-Yl Hexadecanoate; Pregnenolone Sulfate; 17Alpha-Hydroxypregnenolone Sulfate; (24S)-24-Hydroxycholesterol; 27-Hydroxycholesterol; 25-Hydroxycholesterol; Desmosterol; Cholesterol Sulfate; 3-Iodo-L-Tyrosine; 3,5-Diiodo-L-Tyrosine; 13-Cis-Retinoate; 9-Cis-Retinoate; 2,5-Dihydroxybenzoate; 3,4-Dihydroxymandelate; Formyl-N-Acetyl-5-Methoxykynurenamine; Peroxynitrite; 18R-Hydroxy-5Z,8Z,11Z,14Z,16E-Eicosapentaenoic Acid; (+-)-5-Hydroxy-6E,8Z,11Z,14Z,17Z-Eicosapentaenoic Acid; 5,15-Dihydroxyeicosatetraenoic Acid; 15-Deoxy-Prostaglandin J2; 11-Dehydrothromboxane B2; 4-Hydroxy-2-Nonenal; Homocysteine Thiolactone; Gamma-L-Glutamyl-L-Cysteine; N(8)-Acetylspermidine; 5-Methoxytryptophol; Melatonin; 6-Hydroxymelatonin; Tryptamine; Picolinic Acid; N-Methylsalsolinol; (-)-Salsolinol; Coproporphyrin I; Uroporphyrin I; Coproporphyrin Iii; N(Tele)-Methylhistaminium; Porphobilinogen; Trimethylenediaminium; Methylammonium; (R)-Propane-1,2-Diol; S-Adenosylmethioninamine; L-Xylulose; D-Xylulose; Malonic Dialdehyde; Sphingosine; Trans-Hexadec-2-Enoyl Carnitine; Imidazol-4-Ylacetate; 5-Hydroxytryptophol; 5,10-Methylenetetrahydrofolate; Protoporphyrin; Ammonioacetone; Quinonoid Dihydrobiopterin; Sphinganine; N(1)-Acetylspermidine; Calcitriol; Pristanic Acid; 12,13-Hydroxyoctadec-9(Z)-Enoate; 9,10-Hydroxyoctadec-12(Z)-Enoate.
Boundary reactions, extracellular space, leaves the system: D-Fructose 1,6-Bisphosphate; Cocaine; 5-Amino-2-Oxopentanoic Acid; D-Arginine; Intermediate Density Lipoprotein; Low Density Lipoprotein; High Density Lipoprotein; ApoB100; ApoC1; ApoC2; ApoC3; ApoE; Dopamine 4-O-Sulphate; Dopamine-4-O-Glucuronide; Dopamine-3-O-Glucuronide; 4-S-Glutathionyl-5,6-Dihydroxyindoline; 5-S-Cysteinyldopamine; 5-S-Glutathionyl-Dopamine; 6,7-Dihydroxy-1,2,3,4-Tetrahydroisoquinoline; 1,2-Dehydrosalsolinol; Gd3; D-Glucosyl-N-Acylsphingosine; Alpha-N-Acetylneuraminosyl-(2->3)-Beta-D-Galactosyl-(1->4)-Beta-D-Glucosylceramide; Cytidine-5'-Monophosphate-N-Acetyl-Beta-Neuraminate; GalNac-Beta1->4(Neuac-Alpha2->8Neuac2->3)Gal-Beta1->4Glc-Beta1->1'Cer; N-Acetylneuraminosyl-D-Galactosyl-N-Acetyl-D-Galactosaminyl-(N-Acetylneuraminosyl)-D-Galactosyl-D-Glucosylceramide Dianion; 3,4-Dihydroxyphenylethanol; D-Sorbitol; 12-Dehydrocholic acid; 12-Oxodeoxycholic acid; 12oxo-3alpha,7alpha-Dihydroxy-5beta-cholan-24-oic acid; 3-Dehydrochenodeoxychollyc acid; 7oxo-3alpha-hydroxy-5beta-cholan-24-oic acid; 3-Dehydrocholic acid; 3oxo-7alpha,12alpha-Dihydroxy-5beta-cholan-24-oic acid; 3-dehydro-Deoxycholate; 3-dehydro-Lithocholate; 7-Dehydrochenodeoxycholic acid; 7oxo-3alpha-hydroxy-5beta-cholan-24-oic acid; 7-Dehydrocholic acid; 7-Oxodeoxycholic acid; 7oxo-3alpha,12alpha-Dihydroxy-5beta-cholan-24-oic acid; Cholic acid-24glucuronide, CA-24G; Cholic acid 3-sulfate; Chenodeoxycholic acid-24glucuronide, CDCA-24G; Chenodeoxycholic acid-3glucuronide, CDCA-3G; Coprostanol; Deoxycholic acid-24glucuronide, CDA-24G; Deoxycholic acid-3glucuronide, CDA-3G; Deoxycholic acid 3-sulfate; Glycocholic acid 3-sulfate; Glycochenodeoxycholic acid 3-sulfate; Glycodeoxycholic acid 3-sulfate; Glycoursodeoxycholic acid 3-sulfate; Hyocholic acid-24glucuronide, HCA-24G; Hyocholic acid-6glucuronide, HCA-6G; Hyodeoxycholic acid-24glucuronide, HDCA-24G; Hyodeoxycholic acid-6glucuronide, HDCA-6G; Hyocholic acid; gamma-Muricholate; Isochenodeoxycholic acid; 3beta,7alpha-Dihydroxy-5beta-cholanic acid; Isochenodeoxycholic acid; 3beta,7alpha,12alpha-Trihydroxy-5beta-cholanic acid; Lithocholic acid-24glucuronide, CDCA-24G; Lithocholic acid-3glucuronide, CDCA-3G; Lithocholic acid 3-sulfate; Taurocholic acid 3-sulfate; Taurochenodeoxycholic acid 3-sulfate; Taurodeoxycholic acid 3-sulfate; Taurohyocholic acid; N-(3alpha,6alpha,7alpha-Trihydroxy-5beta-cholan-24-oyl)taurine; Tauroursodeoxycholic acid 3-sulfate; Ursocholic acid; 3alpha,7beta,12alpha-Trihydroxy-5beta-cholan-24-oic acid; 3alpha,7beta,12alpha-Trihydroxy-5beta-cholanic acid; 7beta-Hydroxyisocholic acid; 7-Epicholic acid; Ursodeoxycholic acid 3-sulfate; 12-HT or M-VI, 12-hydroxy tacrolimus; 13,31-O-Didesmethyl-tacrolimus; 13-O-desmethyl tacrolimus, 13-DMT or M-I; 1,4-Dihydroxy-midazolam; 13,15-O-didesmethyl tacrolimus; 15, 31-O-Didesmethyl-tacrolimus; 15-DMT or M-III, 15-O-desmethyl tacrolimus; 1-hydroxy S-ibuprofen; 1-hydroxy S-ibuprofen-glucuronide; 1'-OH-midazolam-glucuronide; 1'-OH-midazolam; 2-hydroxy-atorvastatin-acid / ortho-hydroxy-atorvastatin acid; 2-hydroxy-atorvastatin-acyl-glucuronide; 2-hydroxy-atorvastatin-lactone / ortho-hydroxy-atorvastatin lactone; 2-hydroxy-atorvastatin-lactone-glucuronide; 2-hydroxy-R-ibuprofen; 2-hydroxy-S-ibuprofen; 2-hydroxy S-ibuprofen-glucuronide; 31-DMT or M-II, 31-O-desmethyl tacrolimus; 3'-alpha,5'beta-dihydroxy-pravastatin / 3'-alpha5'beta6'beta-trihydroxy pravastatin; 3',5'-dihydrodiol-simvastatin-lactone form; 3-hydroxy R-ibuprofen; 3-hydroxy S-ibuprofen; 3-hydroxy S-ibuprofen-glucuronide; 3''-hydroxy-lovastatin acid form; 3'-S-hydroxy-pravastatin; 3'-S-hydroxy-pravastatin-tetranor; 3'-hydroxy-simvastatin-acid form; 3-alpha-iso-pravastatin; 3-hydroxy-acetaminophen; 4-beta-OH-gliclazide; 4-hydroxy-atorvastatin-acid / para-hydroxy-atorvastatin acid; 4-hydroxy-atorvastatin-lactone / para-hydroxy-atorvastatin lactone; 4-OH-midazolam-glucuronide; 4-OH-midazolam; 3-keto-5,6,-dihydroxy-pravastatin; 5,6-epoxy-3-alpha-iso-pravastatin; 5-hydroxy-fluvastatin; 5-hydroxy-fluvastatin-glucuronide; 6-alpha-OH-gliclazide; 6-beta-OH-gliclazide; 6-beta-OH-gliclazide-glucuronide; 6'-beta-carboxy-simvastatin-acid form; 6-epipravastatin; 6'-beta-hydroxy-lovastatin lactone form; 6'-beta-hydroxy-methyl-simvastatin-acid form; 6'-beta-hydroxy simvastatin acid; 6'-exomethylene-lovastatin-acid form; 6'-exomethylene-lovastatin lactone form; 6-hydroxy-fluvastatin; 6-hydroxy-fluvastatin-glucuronide; 7-alpha-OH-gliclazide; 7-beta-OH-gliclazide; 7-beta-OH-gliclazide-glucuronide; 7-hydroxy-3-alpha-iso-pravastatin; acetaminophen/paracetamol; Acetaminophen glucuronide; acetaminophen-glutathione-conjugate; allopurinol; AM19 (cyclosporine); AM1A4N (cyclosporine); AM1Ac (cyclosporine); AM1A (cyclosporine); AM1AL (cyclosporine); AM1c4N9 (cyclosporine); AM1c9 (cyclosporine); AM1c (cyclosporine); AM1c-glucuronide (cyclosporine); AM1 (cyclosporine); AM4N9 (cyclosporine); AM4N (cyclosporine); AM9 (cyclosporine); atorvastatin-acid; atorvastatin-lactone; R-carboxy ibuprofen; S-carboxy ibuprofen; S-carboxy ibuprofen glucuronide; carboxy-gliclazide; cerivastatin; cerivastatin-M1; cerivastatin-M23; cerivastatin-M24; cyclosporine; cyclosporine-sulphate; cysteine-conjugate-acetaminophen; deoxy-fluvastatin-dinor.
Boundary reactions, extracellular space, leaves the system: N-desisopropyl-fluvastatin; dehydro-gliclazide; desacyl dehydro-pravastatin; 31-O-Desmethyl,19-Hydroxy,37, 39-Epoxy-tacrolimus; fluvastatin; des-isopropyl-dihydro-fluvastatin-tetranor; des-isopropyl-dihydro-fluvastatin-tetranor-glucuronide; glucuronide-conjugate of 3-methoxy-acetaminophen; Gliclazide; glucuronide-thiomethyl-acetaminophen conjugate; ibuprofen-R; ibuprofen-S; ibuprofen acyl glucuronide; 3'-hydroxy-iso-delta-4',5'-hydroxy acid form of lovastatin; Losartan-E3174/ losartan-M6; Losartan; Losartan-N1-glucuronide; Losartan-M1; Losartan-M2; Losartan-M4 (glucuronide derivative); Losartan-M5; Losartan-N2-glucuronide / Losartan-M7; lovastatin lactone form; Midazolam; Midazolam-glucuronide; acetaminophen-mercapturate-conjugate/N-acetyl-cysteine-acetaminophen; Methyl-hydroxy-gliclazide; N-desmethyl-rosuvastatin; Nifedipine; acid metabolite of nifedipine; lactone form of nifedipine; Nitropyridine metabolite of nifedipine; hydroxy metabolite of nifedipine; oxypurinol; oxypurinol-1-riboside; oxypurinol-7-riboside; des-isoproylpropionic-acid-fluvastatin; pitavastatin; pitavastatin-lactone; pitavastatin-M3; pravastatin; pravastatin glucuronide; rosuvastatin; rosuvastatin-5S-lactone; sulphate-conjugate-3-methoxy-acetaminophen; simvastatin lactone form; simvastatin dihydroxy acid form; sulphate-conjugate of thiomethyl-acetaminophen; sulphate-conjugate-acetaminophen; Tacrolimus; taurine conjugate of S-ibuprofen; threo-isomer of fluvastain; trans-lactone-fluvastatin; Torasemide; Torasemide-M1; Torasemide-M3; Torasemide-M5; triol metabolite of pravastatin; thiomethyl-sulphoxide-acetaminophen-glucuronide; thiomethyl-sulphoxide-acetaminophen-sulphate; Caproic Acid; 1-Alpha,25-Dihydroxyvitamin D2; 2-Arachidonoylglycerol; Tags-Chylomicron-Pool; 1,2-Diacylglycerol-Chylomicron-Pool; Fatty-Acid-Chylomicron-Pool; Monoacylglycerol-Chylomicron-Pool; 1,2-Diacylglycerol-VLDL-Pool; Fatty-Acid-VLDL-Pool; 1-Acylglycerol-VLDL-Pool; 10Z-Heptadecenoic Acid; 11Z,14Z-Eicosadienoic Acid; 11Z,14Z,17Z-Eicosatrienoic Acid; 13Z-Eicosenoic Acid; 13Z-Octadecenoic Acid; 13Z,16Z-Docosadienoic Acid; 7Z-Octadecenoic Acid; 7Z-Tetradecenoic Acid; 10Z,13Z,16Z,19Z-Docosatetraenoic Acid; 10Z,13Z,16Z-Docosatriynoic Acid; 12Z,15Z,18Z,21Z-Tetracosatetraenoic Acid; 13Z,16Z,19Z-Docosatrienoic Acid; 7Z-Hexadecenoic Acid; 8Z,11Z-Eicosadienoic Acid; 9Z-Eicosenoic Acid; 9Z-Heptadecenoic Acid; 11Z-Docosenoic Acid; Heneicosanoic Acid; 5Z,8Z,11Z-Eicosatrienoic Acid; Nonadecanoic Acid; 5Z-Tetradecenoic Acid; Tricosanoic Acid; Tridecanoic Acid; 17Z-Hexacosenoic Acid; Nefa-Blood-Pool-In; Nefa-Blood-Pool-Out; Nonanoic Acid; Smcfa-Blood-Pool; Heptylic Acid; Undecylic Acid; Valeric Acid; 5-L-Gamma-Glutamyl Amino Acid; (Gal)1 (GalNAc)1 (GlcNAc)1 (Ser/Thr)1; (GlcNAc)7 (Man)3 (Asn)1; Deoxyinosine-5'-Triphosphate; Hydroxy Nifedipine; Maltoheptaose; Maltohexaose; Maltopentaose; Maltotetraose; Itaconic Acid; Adenosine-5'-Diphosphate-D-Mannose; D-Ribulose; D-Glucose 1,6-Bisphosphate; Hyodesoxycholic Acid; Glycodeoxycholic Acid; Retinyl Palmitate; Glycophosphatidylinositol (Gpi) Signal Sequence (C-Terminal Peptide); (Gal)4 (Glc)1 (GlcNAc)3 (LFuc)2 (Cer)1; V3(Neuac)2-Gb5Cer ((Gal)3 (GalNAc)1 (Glc)1 (Neu5Ac)2 (Cer)1); ((N-Acetyl-D-Glucosaminyl)5-(Alpha-D-Mannosyl)2-Beta-D-Mannosyl-Diacetylchitobiosyl)-L-Asparagine (Protein); 4 Hydroxy Retinoic Acid; 2-Keto-3-Deoxy-D-Glycero-D-Galactononic Acid; M3Gacpail Prot Heparan Sulfate; Dolichol, Human Liver Homolog.
Boundary reactions, extracellular space, both ways: Beta-Alanine; D-Alanine; Aquacob(III)Alamin; L-Ascorbate; Carbon Monoxide; Omega-3-Arachidonic Acid; Hydrogen Peroxide; Bicarbonate; Hexadecanoate (N-C16:0); Hexadecenoate (N-C16:1); L-Cystine; Linoleate; Alpha-Linolenate; Gamma-Linolenate; Nicotinamide; Octadecanoate (N-C18:0); Octadecenoate (N-C18:1); Retinol; Thiamin Monophosphate; Thiamine-Triphosphate; Calciol; Retinal; L-Asparagine; L-Aspartate; Carbon Dioxide; Iron (Fe2+); D-Galactose; L-Glutamate; Proton; Water; L-Isoleucine; Potassium; L-Leucine; L-Lysine; L-Methionine; Sodium; Nitrite; Oxygen; Ornithine; Orthophosphate; Diphosphate; L-Proline; Riboflavin; L-Serine; Sulfate; L-Valine; (R)-Pantothenate; Glycine; L-Cysteine; L-Alanine; L-Histidine; L-Threonine; L-Glutamine; L-Phenylalanine; L-Tyrosine; L-Arginine; Ammonium; Folate; L-Tryptophan; Pyridoxine; Pyridoxal; Pyridoxamine; Biotin; D-Ornithine; D-Glucose; Carbonic Acid; Calcium.
Boundary reactions, cytosol, closed by default: L-Citrulline; 5(S)-Hydroperoxyeicosatetraenoic Acid; Band Membrane Protein (Universal, Erythrocyte --> 2.1,3,4.1); Fatty Acid 11-Cis-Retinol; 25-Hydroxyvitamin D2; Fatty Acid 9-Cis-Retinol; Chenodeoxycholate; Lithocholate; Taurolithocholate; Glycolithocholate; Ursodeoxycholate; Tauroursodeoxycholate; Glycoursodeoxycholate; Sulfoglycolithocholate; Sulfotaurolithocholate; Sulfochenodeoxycholate; Tyr-194 Of Apo-Glycogenin Protein (Primer For Glycogen Synthesis); (+)-Alpha-Tocopherol; Biotin; Cervonyl Coenzyme A; Choline; Cholate; Coenzyme A; Cervonic Acid, C22:6 N-3; Glycochenodeoxycholate; 13-Docosenoyl Coenzyme A; Flavin Adenine Dinucleotide Oxidized; Iron (Fe3+); Glycocholate; Glycogen, Structure 2 (Glycogenin-1,6-{7[1,4-Glc], 4[1,4-Glc]}); Hexadecanoate (N-C16:0); Linoleate; Linoleic Coenzyme A; Alpha-Linolenoyl Coenzyme A; Gamma-Linolenoyl Coenzyme A; Nicotinamide Adenine Dinucleotide; Nicotinamide Adenine Dinucleotide Phosphate; Octadecenoyl Coenzyme A (N-C18:1 Coenzyme A); Phylloquinone; Palmitoyl Coenzyme A (N-C16:0 Coenzyme A); Pyridoxamine; Pyridoxal; Pyridoxine; Fatty Acid Retinol; Retinol; Stearoyl Coenzyme A (N-C18:0 Coenzyme A); Triglyceride; Taurocholic acid; Taurochenodeoxycholate; Taurodeoxycholic Acid; 5,6,7,8-Tetrahydrofolate; Thiamine Diphosphate; Thiamine-Triphosphate; Timnodonic Acid C20:5, N-3; Eicosa-5,8,11,14,17-All-Cis-Pentaenoyl Coenzyme A; Calciol; 3Alpha,7Alpha-Dihydroxy-5Beta-Cholestanate; 3Alpha,7Alpha,12Alpha-Trihydroxy-5Beta-Cholestanoate; 5Beta-Cholestane-3Alpha,7Alpha,26-Triol; 7Alpha-Hydroxycholest-4-En-3-One; 7Alpha,12Alpha-Dihydroxycholest-4-En-3-One; 7-Ketolithocholate; Deoxycholate; 5Beta-Cholestane-3Alpha,7Alpha,12Alpha,24S,25-Pentol; 3,4-Dihydroxyphenylacetaldehyde; L-Histidine; L-Isoleucine; L-Leucine; L-Lysine; L-Methionine; L-Phenylalanine; L-Threonine; L-Tryptophan; L-Valine; L-Alanine; L-Arginine; L-Asparagine; L-Aspartate; L-Cysteine; L-Glutamine; L-Glutamate; L-Proline; L-Serine; L-Tyrosine; Glycine.
Boundary reactions, endoplasmic reticulum, closed by default: Glycophosphatidylinositol (Gpi)-Anchored Protein Precursor; Protein-Linked Serine Residue (Glycosaminoglycan Attachment Site).
Boundary reactions, peroxisome, leaves the system: Sodium; 15S-Hydroperoxyeicosatetraenoate.
Boundary reactions, extracellular space, closed by default: ({[(mannosyl),(phosphoethanolaminyl)]-dimannosyl},{phosphoethanolaminyl})-mannosyl-glucosaminyl-acylphosphatidylinositol-Protein (M4B).
Boundary reactions, lysosome, closed by default: 4-Aminobutanoate.